# Biosynthesis of various siderophores - Pseudomonas sp. VLB120
KEGG pathway psv00975
Organism: Pseudomonas sp. VLB120 (Prokaryotes > Bacteria > other Gammaproteobacteria > Pseudomonas)
The steps and any description are KEGG's general ones. This genome's genes are matched to them by orthology.
Only part of this genome's gene assignments is listed here.
Class: Metabolism > Biosynthesis of other secondary metabolites

[Reactions]
* N6-Hydroxy-L-lysine => N6-Acetyl-N6-hydroxy-L-lysine. Acetyl-CoA + N6-Hydroxy-L-lysine <=> CoA + N6-Acetyl-N6-hydroxy-L-lysine (R03168, EC 2.3.1.102). Catalysed by acetyl CoA:N6-hydroxylysine acetyl transferase: PVLB_16510.
* Links L-Aspartate 4-semialdehyde and L-2,4-Diaminobutanoate. L-Glutamate + L-Aspartate 4-semialdehyde <=> 2-Oxoglutarate + L-2,4-Diaminobutanoate (R06977, EC 2.6.1.76). Catalysed by diaminobutyrate-2-oxoglutarate transaminase: PVLB_16470.

[Other genes on the map]
* PVLB_15280: L-ornithine N5-oxygenase [K10531; EC 1.14.13.195, 1.14.13.196]
